Glycolysis / Gluconeogenesis in Ligilactobacillus salivarius
Subsystem of Lactobacillus salivarius strain L21 (Tjmoutinho/Lactobacillus), a genome-scale metabolic model of Ligilactobacillus salivarius. It holds 22 reactions and 32 genes.
The model file names no subsystems; reactions are grouped by the subsystem or pathway that their identifiers have in BiGG, VMH, KEGG or MetaCyc, so a group may be only a fragment of its pathway.

1. ATP:oxaloacetate carboxy-lyase (transphosphorylating;phosphoenolpyruvate-forming), EC 4.1.1.49
   ATP + Oxaloacetate => ADP + CO2 + Phosphoenolpyruvate  (cytosol)
   Genes: 1624__SBML_DOT3SBML_DOT__peg_._1966

2. ITP:oxaloacetate carboxy-lyase (adding ITP; phosphoenolpyruvate-forming), EC 4.1.1.32
   Oxaloacetate + ITP <=> CO2 + Phosphoenolpyruvate + IDP  (cytosol)
   Genes: 1624__SBML_DOT3SBML_DOT__peg_._364

3. ATP:pyruvate 2-O-phosphotransferase, EC 2.7.1.40
   ATP + Pyruvate <=> ADP + Phosphoenolpyruvate + H+  (cytosol)
   Genes: 1624__SBML_DOT3SBML_DOT__peg_._564

4. 2-phospho-D-glycerate hydro-lyase (phosphoenolpyruvate-forming), EC 4.2.1.11
   2-Phospho-D-glycerate <=> H2O + Phosphoenolpyruvate  (cytosol)
   Genes: 1624__SBML_DOT3SBML_DOT__peg_._889

5. Salicin 6-phosphate glucohydrolase, EC 3.2.1.86
   H2O + Salicin-6P => beta-D-Glucose 6-phosphate + Saligenin  (cytosol)
   Genes: (1624__SBML_DOT3SBML_DOT__peg_._1482 or 1624__SBML_DOT3SBML_DOT__peg_._1663 or 1624__SBML_DOT3SBML_DOT__peg_._1664) or (1624__SBML_DOT3SBML_DOT__peg_._1482 or 1624__SBML_DOT3SBML_DOT__peg_._1663 or 1624__SBML_DOT3SBML_DOT__peg_._1664)

6. beta-D-Glucose 6-phosphate ketol-isomerase, EC 5.3.1.9
   beta-D-Glucose 6-phosphate <=> D-fructose-6-phosphate  (cytosol)
   Genes: 1624__SBML_DOT3SBML_DOT__peg_._93

7. ATP:beta-D-glucose 6-phosphotransferase, EC 2.7.1.1, 2.7.1.2
   ATP + beta-D-Glucose <=> ADP + H+ + beta-D-Glucose 6-phosphate  (cytosol)
   Genes: 1624__SBML_DOT3SBML_DOT__peg_._305

8. alpha-D-Glucose 6-phosphate ketol-isomerase, EC 5.1.3.15, 5.3.1.9
   D-glucose-6-phosphate <=> beta-D-Glucose 6-phosphate  (cytosol)
   Genes: 1624__SBML_DOT3SBML_DOT__peg_._93

9. D-Glyceraldehyde-3-phosphate:NAD+ oxidoreductase(phosphorylating), EC 1.2.1.12, 1.2.1.59
   NAD + Phosphate + Glyceraldehyde3-phosphate <=> NADH + H+ + 1,3-Bisphospho-D-glycerate  (cytosol)
   Genes: 1624__SBML_DOT3SBML_DOT__peg_._892

10. ATP:3-phospho-D-glycerate 1-phosphotransferase, EC 2.7.2.3
   ATP + 3-Phosphoglycerate <=> ADP + 1,3-Bisphospho-D-glycerate  (cytosol)
   Genes: 1624__SBML_DOT3SBML_DOT__peg_._891

11. 3-phospho-D-glycerate 1,2-phosphomutase, EC 5.4.2.1, 5.4.2.4
   H+ + 1,3-Bisphospho-D-glycerate <=> DPG  (cytosol)
   Genes: 1624__SBML_DOT3SBML_DOT__peg_._902

12. GTP:oxaloacetate carboxy-lyase (adding GTP;phosphoenolpyruvate-forming), EC 4.1.1.32
   Oxaloacetate + GTP => CO2 + GDP + Phosphoenolpyruvate  (cytosol)
   Genes: 1624__SBML_DOT3SBML_DOT__peg_._364

13. (S)-Lactate:NAD+ oxidoreductase, EC 1.1.1.27
   NAD + L-Lactate <=> NADH + Pyruvate + H+  (cytosol)
   Genes: (1624__SBML_DOT3SBML_DOT__peg_._1075 or 1624__SBML_DOT3SBML_DOT__peg_._1305 or 1624__SBML_DOT3SBML_DOT__peg_._403 or 1624__SBML_DOT3SBML_DOT__peg_._404) or (1624__SBML_DOT3SBML_DOT__peg_._1075 or 1624__SBML_DOT3SBML_DOT__peg_._1305 or 1624__SBML_DOT3SBML_DOT__peg_._403 or 1624__SBML_DOT3SBML_DOT__peg_._404)

14. pyruvate:thiamin diphosphate acetaldehydetransferase (decarboxylating), EC 1.2.4.1, 2.2.1.6, 4.1.1.1
   Pyruvate + TPP + H+ => CO2 + 2-Hydroxyethyl-ThPP  (cytosol)
   Genes: 1624__SBML_DOT3SBML_DOT__peg_._1813 or (1624__SBML_DOT3SBML_DOT__peg_._1779 and 1624__SBML_DOT3SBML_DOT__peg_._1780)

15. 2-(alpha-Hydroxyethyl)thiamine diphosphate:lipoamide, EC 1.2.4.1
   Lipoamide + 2-Hydroxyethyl-ThPP <=> TPP + S-Acetyldihydrolipoamide  (cytosol)
   Genes: 1624__SBML_DOT3SBML_DOT__peg_._1779 and 1624__SBML_DOT3SBML_DOT__peg_._1780

16. acetyl-CoA:enzyme N6-(dihydrolipoyl)lysine S-acetyltransferase, EC 2.3.1.12
   Acetyl-CoA + Dihydrolipoamide <=> CoA + S-Acetyldihydrolipoamide  (cytosol)
   Genes: 1624__SBML_DOT3SBML_DOT__peg_._1781

17. D-glyceraldehyde-3-phosphate aldose-ketose-isomerase, EC 5.3.1.1
   Glyceraldehyde3-phosphate <=> Glycerone-phosphate  (cytosol)
   Genes: 1624__SBML_DOT3SBML_DOT__peg_._890

18. Arbutin 6-phosphate glucohydrolase, EC 3.2.1.86
   H2O + Arbutin-6P => Quinol + beta-D-Glucose 6-phosphate  (cytosol)
   Genes: (1624__SBML_DOT3SBML_DOT__peg_._1482 or 1624__SBML_DOT3SBML_DOT__peg_._1663 or 1624__SBML_DOT3SBML_DOT__peg_._1664) or (1624__SBML_DOT3SBML_DOT__peg_._1482 or 1624__SBML_DOT3SBML_DOT__peg_._1663 or 1624__SBML_DOT3SBML_DOT__peg_._1664)

19. 2-Phospho-D-glycerate 2,3-phosphomutase, EC 5.4.2.1, 5.4.2.11, 5.4.2.12
   2-Phospho-D-glycerate <=> 3-Phosphoglycerate  (cytosol)
   Genes: 1624__SBML_DOT3SBML_DOT__peg_._1192 or 1624__SBML_DOT3SBML_DOT__peg_._1205 or 1624__SBML_DOT3SBML_DOT__peg_._1396 or 1624__SBML_DOT3SBML_DOT__peg_._964

20. Ethanol:NAD+ oxidoreductase, EC 1.1.1.1, 1.1.1.71
   NAD + Ethanol <=> NADH + H+ + Acetaldehyde  (cytosol)
   Genes: (1624__SBML_DOT3SBML_DOT__peg_._1416 or 1624__SBML_DOT3SBML_DOT__peg_._1511 or 1624__SBML_DOT3SBML_DOT__peg_._1603 or 1624__SBML_DOT3SBML_DOT__peg_._1701) or (1624__SBML_DOT3SBML_DOT__peg_._1416 or 1624__SBML_DOT3SBML_DOT__peg_._1511 or 1624__SBML_DOT3SBML_DOT__peg_._1603 or 1624__SBML_DOT3SBML_DOT__peg_._1701)

21. alpha-D-Glucose 1-phosphate 1,6-phosphomutase, EC 5.4.2.2, 5.4.2.5
   Glucose-1-phosphate <=> D-glucose-6-phosphate  (cytosol)
   Genes: 1624__SBML_DOT3SBML_DOT__peg_._988

22. D-glucose 1-epimerase, EC 5.1.3.3
   D-Glucose <=> beta-D-Glucose  (cytosol)
   Genes: 1624__SBML_DOT3SBML_DOT__peg_._1197 or 1624__SBML_DOT3SBML_DOT__peg_._990

Genes: 1624__SBML_DOT3SBML_DOT__peg_._1966, 1624__SBML_DOT3SBML_DOT__peg_._1779, 1624__SBML_DOT3SBML_DOT__peg_._1780, 1624__SBML_DOT3SBML_DOT__peg_._364, 1624__SBML_DOT3SBML_DOT__peg_._564, 1624__SBML_DOT3SBML_DOT__peg_._1482, 1624__SBML_DOT3SBML_DOT__peg_._1663, 1624__SBML_DOT3SBML_DOT__peg_._1664, 1624__SBML_DOT3SBML_DOT__peg_._892, 1624__SBML_DOT3SBML_DOT__peg_._93, 1624__SBML_DOT3SBML_DOT__peg_._1075, 1624__SBML_DOT3SBML_DOT__peg_._1305, 1624__SBML_DOT3SBML_DOT__peg_._403, 1624__SBML_DOT3SBML_DOT__peg_._404, 1624__SBML_DOT3SBML_DOT__peg_._890, 1624__SBML_DOT3SBML_DOT__peg_._1781, 1624__SBML_DOT3SBML_DOT__peg_._305, 1624__SBML_DOT3SBML_DOT__peg_._891, 1624__SBML_DOT3SBML_DOT__peg_._1192, 1624__SBML_DOT3SBML_DOT__peg_._1205, 1624__SBML_DOT3SBML_DOT__peg_._1396, 1624__SBML_DOT3SBML_DOT__peg_._964, 1624__SBML_DOT3SBML_DOT__peg_._1416, 1624__SBML_DOT3SBML_DOT__peg_._1511, 1624__SBML_DOT3SBML_DOT__peg_._1603, 1624__SBML_DOT3SBML_DOT__peg_._1701, 1624__SBML_DOT3SBML_DOT__peg_._1813, 1624__SBML_DOT3SBML_DOT__peg_._889, 1624__SBML_DOT3SBML_DOT__peg_._902, 1624__SBML_DOT3SBML_DOT__peg_._988, 1624__SBML_DOT3SBML_DOT__peg_._1197, 1624__SBML_DOT3SBML_DOT__peg_._990